Streptomycin biosynthesis - Virgibacillus sp. SK37
KEGG pathway vir00521
Organism: Virgibacillus sp. SK37 (Prokaryotes > Bacteria > Bacilli > Virgibacillus)
Derived from the reference map by orthology, which does not show that the pathway is active here.
Class: Metabolism > Biosynthesis of other secondary metabolites

dTDP-L-Rha biosynthesis, Glc-1P => dTDP-L-Rha (module M00793, partly present):
1. D-Glucose 1-phosphate => dTDP-glucose. dTTP + D-Glucose 1-phosphate <=> Diphosphate + dTDP-glucose (R02328, EC 2.7.7.24). Catalysed by glucose-1-phosphate thymidylyltransferase: X953_14630.
2. dTDP-glucose => dTDP-4-oxo-6-deoxy-D-glucose. dTDP-glucose <=> dTDP-4-oxo-6-deoxy-D-glucose + H2O (R06513, EC 4.2.1.46). Catalysed by dTDP-glucose 4,6-dehydratase: X953_14635.
3. dTDP-4-oxo-6-deoxy-D-glucose => dTDP-4-dehydro-beta-L-rhamnose. Reaction R06514. No gene is listed for this step.
4. dTDP-4-dehydro-beta-L-rhamnose => dTDP-L-rhamnose. dTDP-L-rhamnose + NADP+ <=> dTDP-4-dehydro-beta-L-rhamnose + NADPH + H+ (R02777, EC 1.1.1.133). Catalysed by dTDP-4-dehydrorhamnose reductase: X953_17600.

Further reactions:
  D-Glucose 1-phosphate <=> D-Glucose 6-phosphate (R08639, EC 5.4.2.2). Catalysed by phosphoglucomutase: X953_17650.
  1D-myo-Inositol 3-phosphate => myo-Inositol. 1D-myo-Inositol 3-phosphate + H2O <=> myo-Inositol + Orthophosphate (R01187, EC 3.1.3.25). Catalysed by myo-inositol-1(or 4)-monophosphatase: X953_12605.
  D-Glucose => D-Glucose 6-phosphate. ATP + D-Glucose <=> ADP + D-Glucose 6-phosphate (R00299, EC 2.7.1.2). Catalysed by glucokinase: X953_15090, X953_16725, X953_09880.
